1407463.3 (emmamglass/PATHGENN): Pyruvate metabolism
Organism: Helicobacter pylori BM012S
6 reactions and 8 genes.
The model file names no subsystems; reactions are grouped by the subsystem or pathway that their identifiers have in BiGG, VMH, KEGG or MetaCyc, so a group may be only a fragment of its pathway.
The model names genes by KEGG entries, such as crs:FQB35_10115. These are probably homologs, not this organism's own genes.

reaction | equation | compartment | EC | gene rule | PMID
rxn33079_c: Glyoxalase Ii | (R)-S-Lactoylglutathione + H2O <-> GSH + D-Lactate + H+ | cytosol | 3.1.2.6 | crs:FQB35_10115 or roc:HF520_14930 or heb:U063_1117 | -
rxn33266_c: ATP:pyruvate, water phosphotransferase | H2O + ATP + Pyruvate -> Phosphate + AMP + Phosphoenolpyruvate + 3 H+ | cytosol | 2.7.9.2 | heb:U063_0463 | -
rxn00935_c: (S)-Malate:(acceptor) oxidoreductase | L-Malate + FAD <-> FADH2 + Oxaloacetate | cytosol | 1.1.5.4 | heb:U063_0429 | -
rxn34196_c: Acylphosphatase | H2O + Acetylphosphate -> Phosphate + Acetate + H+ | cytosol | 3.6.1.7 | jpo:G7058_10880 | -
rxn32413_c: ATP:acetate adenylyltransferase | ATP + Acetate -> Acetyl adenylate + PPi | cytosol | 6.2.1.1 | lok:Loa_02491 or heb:U063_1249 | -
rxn33484_c: Acetyl Adenylate:Coa Acetyltransferase | CoA + Acetyl adenylate <-> AMP + Acetyl-CoA + H+ | cytosol | 6.2.1.1 | lok:Loa_02491 or heb:U063_1249 | -

Genes: crs:FQB35_10115, roc:HF520_14930, heb:U063_1117, heb:U063_0463, lok:Loa_02491, heb:U063_1249, heb:U063_0429, jpo:G7058_10880